Path2Models BMID000000141839: genome-scale metabolic model of Escherichia coli O6:K15:H31 (strain 536 / UPEC)
Generated automatically from KEGG and MetaCyc with the SuBliMinaL Toolbox for the Path2Models project (PMID 24180668). The file also holds 2162 placeholder transport steps without genes, one for each metabolite, which are not listed.

The model has 2316 reactions, 4263 metabolites and 2152 genes. Metabolites by compartment: intracellular 2115, extracellular 2115, biomass 33.
The model assigns no subsystems; reactions are grouped by the KEGG pathway of their KEGG reaction, so a group may be only a fragment of its pathway. Arrows are two-way because the pipeline did not curate directions.

Subsystems (reactions, genes):
- Reactions with no subsystem: 970, 801
- Purine metabolism: 112, 164
- Pyrimidine metabolism: 94, 104
- Arginine and proline metabolism: 54, 84
- Amino sugar and nucleotide sugar metabolism: 49, 81
- Glycolysis / Gluconeogenesis: 46, 108
- Fatty acid biosynthesis: 44, 15
- Pyruvate metabolism: 43, 96
- Cysteine and methionine metabolism: 38, 47
- Fructose and mannose metabolism: 36, 80
- Glycine, serine and threonine metabolism: 35, 67
- Starch and sucrose metabolism: 35, 52
- Galactose metabolism: 35, 55
- Glyoxylate and dicarboxylate metabolism: 35, 77
- Porphyrin and chlorophyll metabolism: 35, 46
- Fatty acid degradation: 33, 21
- Alanine, aspartate and glutamate metabolism: 33, 67
- Phenylalanine, tyrosine and tryptophan biosynthesis: 33, 45
- Pentose phosphate pathway: 32, 67
- Methane metabolism: 30, 84
- Glycerophospholipid metabolism: 30, 48
- Carbon fixation pathways in prokaryotes: 29, 85
- Ubiquinone and other terpenoid-quinone biosynthesis: 29, 35
- Folate biosynthesis: 29, 31
- Pentose and glucuronate interconversions: 27, 44
- Citrate cycle (TCA cycle): 25, 55
- Fatty acid elongation: 25, 14
- One carbon pool by folate: 25, 23
- Nicotinate and nicotinamide metabolism: 25, 36
- Butanoate metabolism: 24, 54
- Pantothenate and CoA biosynthesis: 24, 48
- Valine, leucine and isoleucine biosynthesis: 24, 30
- Aminoacyl-tRNA biosynthesis: 23, 52
- Propanoate metabolism: 22, 41
- Glutathione metabolism: 22, 33
- Lipopolysaccharide biosynthesis: 21, 31
- Carbon fixation in photosynthetic organisms: 20, 53
- Nitrogen metabolism: 20, 44
- Valine, leucine and isoleucine degradation: 19, 20
- Biotin metabolism: 19, 19
- Vitamin B6 metabolism: 18, 19
- Sulfur metabolism: 17, 30
- Terpenoid backbone biosynthesis: 16, 25
- Lysine biosynthesis: 16, 27
- Ascorbate and aldarate metabolism: 15, 32
- Peptidoglycan biosynthesis: 14, 23
- Selenocompound metabolism: 14, 24
- Phenylalanine metabolism: 13, 24
- Thiamine metabolism: 13, 15
- Riboflavin metabolism: 13, 18
- Glycerolipid metabolism: 12, 22
- beta-Alanine metabolism: 11, 15
- Biosynthesis of unsaturated fatty acids: 10, 14
- Tryptophan metabolism: 10, 15
- Cyanoamino acid metabolism: 10, 15
- Histidine metabolism: 10, 16
- Aminobenzoate degradation: 9, 12
- alpha-Linolenic acid metabolism: 9, 8
- Taurine and hypotaurine metabolism: 8, 15
- Lysine degradation: 7, 17
- Tyrosine metabolism: 7, 15
- D-Glutamine and D-glutamate metabolism: 7, 19
- Chlorocyclohexane and chlorobenzene degradation: 6, 3
- Phosphonate and phosphinate metabolism: 6, 9
- Lipoic acid metabolism: 6, 4
- Steroid degradation: 6, 0
- Inositol phosphate metabolism: 5, 5
- Benzoate degradation: 5, 11
- Geraniol degradation: 5, 5
- C5-Branched dibasic acid metabolism: 5, 17
- Tropane, piperidine and pyridine alkaloid biosynthesis: 5, 11
- Streptomycin biosynthesis: 5, 7
- Phenylpropanoid biosynthesis: 5, 2
- Biosynthesis of siderophore group nonribosomal peptides: 4, 11
- Styrene degradation: 4, 3
- Ether lipid metabolism: 4, 1
- Arachidonic acid metabolism: 4, 4
- Sphingolipid metabolism: 4, 3
- Nitrotoluene degradation: 4, 7
- Glucosinolate biosynthesis: 3, 4
- Xylene degradation: 3, 3
- Butirosin and neomycin biosynthesis: 3, 5
- Toluene degradation: 3, 3
- Chloroalkane and chloroalkene degradation: 3, 6
- Retinol metabolism: 3, 3
- Novobiocin biosynthesis: 2, 5
- Isoquinoline alkaloid biosynthesis: 2, 3
- Caprolactam degradation: 2, 5
- Bisphenol degradation: 2, 4
- Fluorobenzoate degradation: 2, 2
- D-Alanine metabolism: 2, 8
- Polyketide sugar unit biosynthesis: 2, 4
- Linoleic acid metabolism: 2, 3
- Naphthalene degradation: 2, 4
- Limonene and pinene degradation: 2, 2
- Synthesis and degradation of ketone bodies: 1, 2
- Dioxin degradation: 1, 3
- Benzoxazinoid biosynthesis: 1, 3
- Biosynthesis of vancomycin group antibiotics: 1, 2
- Tetracycline biosynthesis: 1, 4
- Aflatoxin biosynthesis: 1, 4
- Biosynthesis of type II polyketide products: 1, 2
- Zeatin biosynthesis: 1, 1
- Glycosaminoglycan degradation: 1, 1
- Penicillin and cephalosporin biosynthesis: 1, 1
- Biosynthesis of ansamycins: 1, 3
- Ethylbenzene degradation: 1, 2
- Primary bile acid biosynthesis: 1, 0

Biomass reaction BIOMASS_REACTION: glycine + L-tyrosine zwitterion + L-aspartate(1-) + L-lysinium(1+) + L-threonine zwitterion + L-isoleucine zwitterion + L-leucine zwitterion + L-valine zwitterion + L-argininium(1+) + L-asparagine zwitterion + glutamate(1-) + L-glutamine zwitterion + L-proline + L-histidine zwitterion + L-alanine zwitterion + L-serine + L-cysteine zwitterion + L-methionine zwitterion + L-phenylalanine + L-tryptophan zwitterion + AMP + GMP(3-) + CMP + UMP(2-) + dAMP + dGMP(2-) + dCMP(2-) + dTMP + glycogen + ATP => ADP + phosphate + biomass